One subsystem of Faecalibacterium_SEED_model (itsamit/Type-2-diabetes), a genome-scale metabolic model of an organism or community that the file does not name: 7 reactions and 3 genes.
The model file names no subsystems; reactions are grouped by the subsystem or pathway that their identifiers have in BiGG, VMH, KEGG or MetaCyc, so a group may be only a fragment of its pathway.

1. LL-2,6-Diaminoheptanedioate 2-epimerase, EC 5.1.1.7
   LL-2,6-Diaminopimelate ⇌ meso-2,6-Diaminopimelate  (cytosol_0)
   Genes: fig|6666666.1102738.peg.2252

2. meso 2 6 diaminoheptanedioate carboxy lyase L lysine forming, EC 4.1.1.20
   H+ + meso-2,6-Diaminopimelate → CO2 + L-Lysine  (cytosol_0)
   Genes: fig|6666666.1102738.peg.1484

3. UDP N acetylmuramoyl L alanyl D glutamate L meso 2 6 diaminoheptanedioate gamma ligase ADP forming, EC 6.3.2.13
   meso-2,6-Diaminopimelate + ATP + UDP-N-acetylmuramoyl-L-alanyl-D-glutamate → H+ + UDP-N-acetylmuramoyl-L-alanyl-D-gamma-glutamyl-meso-2-6-diaminopimelate + ADP + Phosphate  (cytosol_0)
   Genes: unknown gene

4. UDP N acetylmuramoyl L alanyl D glutamyl meso 2 6 diaminoheptanedioate D alanyl D alanine ligaseADP forming, EC 6.3.2.10, 6.3.2.15
   Ala-Ala + ATP + UDP-N-acetylmuramoyl-L-alanyl-D-gamma-glutamyl-meso-2-6-diaminopimelate → UDP-N-acetylmuramoyl-L-alanyl-D-glutamyl-6-carboxy-L-lysyl-D-alanyl- D-alanine + Phosphate + H+ + ADP  (cytosol_0)
   Genes: unknown gene

5. rxn03012, EC 3.5.99.-
   L-2-Amino-6-oxopimelate → H2O + H+ + tetrahydrodipicolinate  (cytosol_0)
   Genes: unknown gene

6. LL-2,6-diaminoheptanedioate:2-oxoglutarate aminotransferase, EC 2.6.1.83
   2-Oxoglutarate + LL-2,6-Diaminopimelate ⇌ H2O + L-Glutamate + H+ + tetrahydrodipicolinate  (cytosol_0)
   Genes: fig|6666666.1102738.peg.2251

7. 2,3,4,5-Tetrahydrodipicolinate:NADP+ oxidoreductase, EC 1.3.1.26
   Dihydrodipicolinate + NADPH + H+ → NADP + tetrahydrodipicolinate  (cytosol_0)
   Genes: unknown gene

Genes: fig|6666666.1102738.peg.2252, fig|6666666.1102738.peg.1484, fig|6666666.1102738.peg.2251

Subsystem: Lysine biosynthesis